One subsystem of model_An gapfilled from CarveMe reactions (pramotec/GSMN_chlamy), a genome-scale metabolic model of an organism or community that the file does not name: 4 reactions.
The model file names no subsystems; reactions are grouped by the subsystem or pathway that their identifiers have in BiGG, VMH, KEGG or MetaCyc, so a group may be only a fragment of its pathway.

1. ribose-5-phosphate isomerase, EC 5.3.1.6
   alpha-D-Ribose 5-phosphate ⇌ D-Ribulose 5-phosphate  (chloroplast)

2. D-Ribulose-5-Phosphate 3-Epimerase, EC 5.1.3.1
   D-Ribulose 5-phosphate ⇌ D-Xylulose 5-phosphate  (chloroplast)

3. transketolase 1, EC 2.2.1.1
   alpha-D-Ribose 5-phosphate + D-Xylulose 5-phosphate ⇌ D-glyceraldehyde 3-phosphate + Sedoheptulose 7-phosphate  (chloroplast)

4. transketolase 2, EC 2.2.1.1
   D-Erythrose 4-phosphate + D-Xylulose 5-phosphate ⇌ beta-D-Fructose 6-phosphate + D-glyceraldehyde 3-phosphate  (chloroplast)

Subsystem: Pentose phosphate pathway;Carbon fixation